One subsystem of Mycobacterium tuberculosis-GEM_v2.0 (guisantagui/thesisRepo), a genome-scale metabolic model of Mycobacterium tuberculosis: 10 reactions and 9 genes.

reaction | equation | compartment | EC | gene rule | PMID
Diaminohydroxyphosphoribosylaminopryrimidine deaminase (25drapp) | H2O + H+ + 2,5-Diamino-6-(ribosylamino)-4-(3H)-pyrimidinone 5'-phosphate → Ammonium + 5-Amino-6-(5'-phosphoribosylamino)uracil | cytoplasm | 3.5.4.26 | ribD [Rv2671] or ribG [Rv1409] | -
5-amino-6-(5-phosphoribosylamino)uracil reductase | H+ + NADPH + 5-Amino-6-(5'-phosphoribosylamino)uracil → NADP+ + 5-Amino-6-(5'-phosphoribitylamino)uracil | cytoplasm | 1.1.1.193 | ribD [Rv2671] or ribG [Rv1409] | -
GTP cyclohydrolase II | 3 H2O + GTP C10H12N5O14P3 → 2 H+ + Diphosphate + Formate + 2-5 Diamino 6 hydroxy 4 5 phosphoribosylamino pyrimidine C9H14N5O8P | cytoplasm | - | ribA2 [Rv1415] or ribA1 [Rv1940] | -
Diaminohydroxyphosphoribosylaminopyrimidine deaminase | H2O + H+ + 2-5 Diamino 6 hydroxy 4 5 phosphoribosylamino pyrimidine C9H14N5O8P → Ammonium + 5-Amino-6-(5'-phosphoribosylamino)uracil | cytoplasm | - | ribG [Rv1409] | -
Nicotinate-nucleotide dimethylbenzimidazole phosphoribosyltransferase | 5,6-Dimethylbenzimidazole + Nicotinate D-ribonucleotide → H+ + N1-(5-Phospho-alpha-D-ribosyl)-5,6-dimethylbenzimidazole + Nicotinate | cytoplasm | 2.4.2.21 | cobT [Rv2207] | -
Acid phosphatase (FMN) | H2O + FMN C17H19N4O9P → Phosphate + Riboflavin C17H20N4O6 | cytoplasm | 3.1.3.102, 3.1.3.2 | sapM [Rv3310] | -
Riboflavin kinase | ATP C10H12N5O13P3 + Riboflavin C17H20N4O6 → H+ + ADP C10H12N5O10P2 + FMN C17H19N4O9P | cytoplasm | 2.7.1.26 | ribF [Rv2786c] | -
FMN adenylyltransferase | H+ + ATP C10H12N5O13P3 + FMN C17H19N4O9P → Diphosphate + FAD | cytoplasm | 2.7.7.2 | ribF [Rv2786c] | -
Riboflavin synthase | 3,4-dihydroxy-2-butanone 4-phosphate + 4-(1-D-Ribitylamino)-5-aminouracil → 2 H2O + Phosphate + 6,7-Dimethyl-8-(1-D-ribityl)lumazine | cytoplasm | 2.5.1.9, 2.5.1.78 | ribH [Rv1416] | -
Riboflavin synthase | 2 6,7-Dimethyl-8-(1-D-ribityl)lumazine → 4-(1-D-Ribitylamino)-5-aminouracil + Riboflavin C17H20N4O6 | cytoplasm | 2.5.1.9 | ribC [Rv1412] | -

Subsystem: Riboflavin Metabolism